Histidine metabolism in Salinispora arenicola (strain CNS-205)
Subsystem of Path2Models BMID000000140763, a genome-scale metabolic model of Salinispora arenicola (strain CNS-205). It holds 20 reactions and 43 genes.
The model assigns no subsystems; reactions are grouped by the KEGG pathway of their KEGG reaction, so a group may be only a fragment of its pathway. Arrows are two-way because the pipeline did not curate directions.

- H(+) + H2O + 4-Imidazolone-5-propanoate <=> H(+) + N-formimidoyl-L-glutamate(1-) in the intracellular. 4-imidazolone-5-propanoate amidohydrolase (EC 3.5.2.7), encoded by Sare_0997 or MetaCyc_GH66_1014_MONOMER.
- H2O + N-formimidoyl-L-glutamate(1-) <=> formamide + L-glutamate in the intracellular. N-Formimino-L-glutamate formiminohydrolase (EC 3.5.3.8), encoded by MetaCyc_GH66_4034_MONOMER.
- 3-(imidazol-4-yl)-2-oxopropyl phosphate(2-) + L-glutamate <=> L-histidinol phosphate(1-) + 2-oxoglutarate in the intracellular. 5-Amino-2-oxopentanoate:2-oxoglutarate aminotransferase (EC 2.6.1.9), encoded by Sare_3421 or Sare_3922 or Sare_4682 or MetaCyc_GH66_3458_MONOMER or MetaCyc_GH66_4738_MONOMER.
- H(+) + H2O + 4-oxoglutaramate <=> H(+) + NH4(+) + 2-oxoglutarate in the intracellular. R00270, no gene assigned.
- NH4(+) + trans-urocanate <=> L-histidine zwitterion in the intracellular. L-histidine ammonia-lyase (urocanate-forming) (EC 4.3.1.3), encoded by Sare_0996 or Sare_2092 or MetaCyc_GH66_1013_MONOMER or MetaCyc_GH66_2124_MONOMER.
- H2O + L-histidinal + NAD(+) <=> 2 H(+) + NADH(2-) + L-histidine zwitterion in the intracellular. L-histidinal:NAD+ oxidoreductase (EC 1.1.1.23), encoded by Sare_3422 or MetaCyc_GH66_3459_MONOMER.
- H(+) + S-adenosyl-L-homocysteine + N(pros)-methyl-L-histidine <=> L-histidine zwitterion + S-adenosyl-L-methionine in the intracellular. S-adenosyl-L-methionine:L-histidine N-methyltransferase (EC 2.1.1.-), encoded by Sare_1453 or Sare_3233.
- 2 H(+) + NADH(2-) + imidazole-4-acetate <=> imidazole-4-acetaldehyde + H2O + NAD(+) in the intracellular. Imidazole acetaldehyde:NAD+ oxidoreductase (EC 1.2.1.3), encoded by Sare_0238 or Sare_0771 or Sare_0895 or Sare_2802 or MetaCyc_GH66_784_MONOMER.
- H(+) + NADH(2-) + L-histidinal <=> L-histidinol(1+) + NAD(+) in the intracellular. L-Histidinol:NAD+ oxidoreductase (EC 1.1.1.23), encoded by Sare_3422 or MetaCyc_GH66_3459_MONOMER.
- L-histidinol(1+) + phosphate <=> L-histidinol phosphate(1-) + H2O in the intracellular. L-Histidinol-phosphate phosphohydrolase (EC 3.1.3.15), encoded by Sare_4101 or MetaCyc_GH66_4149_MONOMER.
- H2O + N(tele)-methylhistaminium + dioxygen <=> NH4(+) + hydrogen peroxide + 1-methylimidazole-4-acetaldehyde in the intracellular. N-Methylhistamine:oxygen oxidoreductase (deaminating) (copper-containing) (EC 1.4.3.4), encoded by Sare_2329.
- H2O + N-formimidoyl-L-glutamate(1-) <=> N-formyl-L-glutamate(2-) + NH4(+) in the intracellular. N-Formimino-L-glutamate iminohydrolase (EC 3.5.3.13), encoded by MetaCyc_GH66_1015_MONOMER.
- H(+) + D-erythro-1-(imidazol-4-yl)glycerol 3-phosphate(2-) + 5-amino-1-(5-phospho-D-ribosyl)imidazole-4-carboxamide(2-) + L-glutamate <=> 5-[(5-phospho-1-deoxy-D-ribulos-1-ylimino)methylamino]-1-(5-phospho-D-ribosyl)imidazole-4-carboxamide + L-glutamine zwitterion in the intracellular. R04558 (EC 2.4.2.-, 4.1.3.-), encoded by Sare_3413 or Sare_3418 or MetaCyc_GH66_3450_MONOMER or MetaCyc_GH66_3455_MONOMER.
- 1-(5-phospho-D-ribosyl)-5-[(5-phospho-D-ribosylamino)methylideneamino]imidazole-4-carboxamide(4-) <=> 5-[(5-phospho-1-deoxy-D-ribulos-1-ylimino)methylamino]-1-(5-phospho-D-ribosyl)imidazole-4-carboxamide in the intracellular. N-(5'-Phospho-D-ribosylformimino)-5-amino-1- (5''-phospho-D-ribosyl)-4-imidazolecarboxamide ketol-isomerase (EC 5.3.1.16), encoded by Sare_3416 or MetaCyc_GH66_3453_MONOMER.
- H(+) + 4-Imidazolone-5-propanoate <=> H(+) + H2O + trans-urocanate in the intracellular. 4,5-Dihydro-4-oxo-5-imidazolepropanoate hydro-lyase (EC 4.2.1.49), encoded by Sare_1000 or MetaCyc_GH66_1017_MONOMER.
- ATP + 5-phosphoribosyl diphosphate <=> diphosphate(3-) + 1-(5-phospho-D-ribosyl)-ATP in the intracellular. 1-(5-phospho-D-ribosyl)-ATP:diphosphate phospho-alpha-D-ribosyl-transferase (EC 2.4.2.17), encoded by Sare_0588 or Sare_1873 or MetaCyc_GH66_598_MONOMER or MetaCyc_GH66_1901_MONOMER.
- H(+) + diphosphate(3-) + 1-(5-phosphoribosyl)-5'-AMP <=> 1-(5-phospho-D-ribosyl)-ATP + H2O in the intracellular. Phosphoribosyl-ATP pyrophosphohydrolase (EC 3.6.1.31), encoded by Sare_1872 or MetaCyc_GH66_1900_MONOMER.
- 3-(imidazol-4-yl)-2-oxopropyl phosphate(2-) + H2O <=> D-erythro-1-(imidazol-4-yl)glycerol 3-phosphate(2-) in the intracellular. D-erythro-1-(Imidazol-4-yl)glycerol 3-phosphate hydro-lyase (EC 4.2.1.19), encoded by Sare_3420 or MetaCyc_GH66_3457_MONOMER.
- 1-(5-phospho-D-ribosyl)-5-[(5-phospho-D-ribosylamino)methylideneamino]imidazole-4-carboxamide(4-) <=> 1-(5-phosphoribosyl)-5'-AMP + H2O in the intracellular. 1-(5-phospho-D-ribosyl)-AMP 1,6-hydrolase (EC 3.5.4.19), encoded by Sare_3401 or MetaCyc_GH66_3438_MONOMER.
- H(+) + H2O + 4-Imidazolone-5-propanoate <=> H(+) + formyl-isoglutamine in the intracellular. R04282, no gene assigned.

Genes: Sare_0997, MetaCyc_GH66_1014_MONOMER, Sare_1000, MetaCyc_GH66_1017_MONOMER, Sare_0996, Sare_2092, MetaCyc_GH66_1013_MONOMER, MetaCyc_GH66_2124_MONOMER, Sare_0238, Sare_0771, Sare_0895, Sare_2802, MetaCyc_GH66_784_MONOMER, Sare_2329, Sare_0588, Sare_1873, MetaCyc_GH66_598_MONOMER, MetaCyc_GH66_1901_MONOMER, Sare_3422, MetaCyc_GH66_3459_MONOMER, Sare_4101, MetaCyc_GH66_4149_MONOMER, Sare_3421, Sare_3922, Sare_4682, MetaCyc_GH66_3458_MONOMER, MetaCyc_GH66_4738_MONOMER, Sare_3420, MetaCyc_GH66_3457_MONOMER, Sare_3416, MetaCyc_GH66_3453_MONOMER, Sare_3401, MetaCyc_GH66_3438_MONOMER, Sare_1872, MetaCyc_GH66_1900_MONOMER, Sare_3413, Sare_3418, MetaCyc_GH66_3450_MONOMER, MetaCyc_GH66_3455_MONOMER, Sare_1453, Sare_3233, MetaCyc_GH66_4034_MONOMER, MetaCyc_GH66_1015_MONOMER